One subsystem of The Consensus Genome-Scale Metabolic Model of Yeast (hongzhonglu/digital_cell_course), a genome-scale metabolic model of Saccharomyces cerevisiae S288C: 44 reactions and 14 genes.

reaction | equation | compartment | EC | gene rule | PMID
reduced glutathione via ABC system | ATP [cytoplasm] + glutathione [cytoplasm] + H2O [cytoplasm] → ADP [cytoplasm] + glutathione [vacuole] + H+ [cytoplasm] + phosphate [cytoplasm] | several | - | YCF1 [YDR135C] | 9729482
glutathione transport | glutathione [cytoplasm] ⇌ glutathione [vacuole] | several | - | YCF1 [YDR135C] or BPT1 [YLL015W] | 10790694
glycogen vacuolar 'transport' via autophagy | glycogen [cytoplasm] → glycogen [vacuole] | several | - | - | 11486014
L-arganine transport | H+ [vacuole] + L-arginine [cytoplasm] → H+ [cytoplasm] + L-arginine [vacuole] | several | - | YPQ1 [YOL092W] or VBA2 [YBR293W] | 15572352
L-histidine transport, vacuolar | H+ [vacuole] + L-histidine [cytoplasm] → H+ [cytoplasm] + L-histidine [vacuole] | several | - | YPQ1 [YOL092W] or VBA2 [YBR293W] or VBA3 [YCL069W] or VBA1 [YMR088C] | 15572352
L-lysine transport | H+ [vacuole] + L-lysine [cytoplasm] → H+ [cytoplasm] + L-lysine [vacuole] | several | - | YPQ1 [YOL092W] or VBA2 [YBR293W] or VBA3 [YCL069W] or VBA1 [YMR088C] | 15572352
putrescine transport | H+ [vacuole] + putrescine [cytoplasm] ⇌ H+ [cytoplasm] + putrescine [vacuole] | several | - | TPO1 [YLL028W] or TPO4 [YOR273C] | 11171066
spermidine transport | H+ [vacuole] + spermidine [cytoplasm] ⇌ H+ [cytoplasm] + spermidine [vacuole] | several | - | TPO1 [YLL028W] or TPO4 [YOR273C] | 11171066
spermine transport | H+ [vacuole] + spermine [cytoplasm] ⇌ H+ [cytoplasm] + spermine [vacuole] | several | - | TPO2 [YGR138C] or TPO1 [YLL028W] or TPO4 [YOR273C] or TPO3 [YPR156C] | 11171066
glucose transport, vacuolar | D-glucose [cytoplasm] ⇌ D-glucose [vacuole] | several | - | VVS1 [YBR241C] | -
H+ diffusion | H+ [cytoplasm] ⇌ H+ [vacuole] | several | - | - | -
trehalose vacuolar transport | trehalose [cytoplasm] ⇌ trehalose [vacuole] | several | - | - | -
water diffusion | H2O [cytoplasm] ⇌ H2O [vacuole] | several | - | - | -
Probable metabolite transport protein YBR241C | D-fructose [cytoplasm] ⇌ D-fructose [vacuole] | several | - | VVS1 [YBR241C] | -
Probable metabolite transport protein YBR241C | D-galactose [cytoplasm] ⇌ D-galactose [vacuole] | several | - | VVS1 [YBR241C] | -
L-alanyl-L-glutamate transport in via proton symport | H+ [cytoplasm] + Ala-Glu [cytoplasm] ⇌ H+ [vacuole] + Ala-Glu [vacuole] | several | - | - | -
Ala-Thr transport via proton symport | H+ [cytoplasm] + Ala-Thr [cytoplasm] ⇌ H+ [vacuole] + Ala-Thr [vacuole] | several | - | - | -
Gly-Met transport via proton symport | H+ [cytoplasm] + Gly-Met [cytoplasm] ⇌ H+ [vacuole] + Gly-Met [vacuole] | several | - | - | -
Gly-Gln transport via proton symport | H+ [cytoplasm] + Gly-Gln [cytoplasm] ⇌ H+ [vacuole] + Gly-Gln [vacuole] | several | - | - | -
Ala-Gln transport via proton symport | H+ [cytoplasm] + Ala-Gln [cytoplasm] ⇌ H+ [vacuole] + Ala-Gln [vacuole] | several | - | - | -
Ala-His transport via proton symport | H+ [cytoplasm] + Ala-His [cytoplasm] ⇌ H+ [vacuole] + Ala-His [vacuole] | several | - | - | -
ala-L-asp-L transport via proton symport | H+ [cytoplasm] + Ala-Asp [cytoplasm] ⇌ H+ [vacuole] + Ala-Asp [vacuole] | several | - | - | -
Gly-Glu transport via proton symport (cytosol to vacuole) | H+ [cytoplasm] + Gly-Glu [cytoplasm] ⇌ H+ [vacuole] + Gly-Glu [vacuole] | several | - | - | -
L-methionine transport, vacuoluar | L-methionine [cytoplasm] ⇌ L-methionine [vacuole] | several | - | - | -
L-threonine transport, vacuoluar | L-threonine [cytoplasm] ⇌ L-threonine [vacuole] | several | - | - | -
Met-Ala transport via proton symport (cytosol to vacuole) | H+ [cytoplasm] + Met-Ala [cytoplasm] ⇌ H+ [vacuole] + Met-Ala [vacuole] | several | - | - | -
Ala-Leu transport via proton symport (cytosol to vacuole) | H+ [cytoplasm] + Ala-Leu [cytoplasm] ⇌ H+ [vacuole] + Ala-Leu [vacuole] | several | - | - | -
L-alanylglycine transport via proton antiport | H+ [cytoplasm] + Ala-Gly [cytoplasm] ⇌ H+ [vacuole] + Ala-Gly [vacuole] | several | - | - | -
Gly-Asn transport via proton symport | H+ [cytoplasm] + Gly-Asn [cytoplasm] ⇌ H+ [vacuole] + Gly-Asn [vacuole] | several | - | - | -
L-alanine transport in via proton symport | H+ [cytoplasm] + L-alanine [cytoplasm] ⇌ H+ [vacuole] + L-alanine [vacuole] | several | - | - | -
Glycine transport (vacuole) | H+ [cytoplasm] + L-glycine [cytoplasm] ⇌ H+ [vacuole] + L-glycine [vacuole] | several | - | - | -
ATP transport | ATP [cytoplasm] + ADP [vacuole] ⇌ ADP [cytoplasm] + ATP [vacuole] | several | 2.7.4.6 | - | -
D-mannose 6-phosphate transport | D-mannose 6-phosphate [cytoplasm] ⇌ D-mannose 6-phosphate [vacuole] | several | - | - | -
polyphosphate transport, v-c | H+ [vacuole] + polyphosphate [vacuole] ⇌ H+ [cytoplasm] + polyphosphate [cytoplasm] | several | - | - | -
L-asparagine transport | H+ [vacuole] + L-asparagine [cytoplasm] → H+ [cytoplasm] + L-asparagine [vacuole] | several | - | AVT1 [YJR001W] | 11274162
L-aspartate transport | H+ [vacuole] + L-asparagine [vacuole] → H+ [cytoplasm] + L-asparagine [cytoplasm] | several | - | AVT3 [YKL146W] or AVT4 [YNL101W] | 11274162
L-glutamine transport | H+ [vacuole] + L-glutamine [cytoplasm] → H+ [cytoplasm] + L-glutamine [vacuole] | several | - | AVT1 [YJR001W] | 11274162
L-glutamine transport | H+ [vacuole] + L-glutamine [vacuole] → H+ [cytoplasm] + L-glutamine [cytoplasm] | several | - | AVT3 [YKL146W] or AVT4 [YNL101W] | 11274162
L-isoleucine transport | H+ [vacuole] + L-isoleucine [cytoplasm] → H+ [cytoplasm] + L-isoleucine [vacuole] | several | - | AVT1 [YJR001W] | 11274162
L-isoleucine transport | H+ [vacuole] + L-isoleucine [vacuole] → H+ [cytoplasm] + L-isoleucine [cytoplasm] | several | - | AVT3 [YKL146W] or AVT4 [YNL101W] | 11274162
L-leucine transport, vacuoluar | H+ [vacuole] + L-leucine [cytoplasm] → H+ [cytoplasm] + L-leucine [vacuole] | several | - | AVT1 [YJR001W] | 11274162
L-leucine transport, vacuoluar | H+ [vacuole] + L-leucine [vacuole] → H+ [cytoplasm] + L-leucine [cytoplasm] | several | - | AVT3 [YKL146W] or AVT4 [YNL101W] | 11274162
L-tyrosine transport | H+ [vacuole] + L-tyrosine [cytoplasm] → H+ [cytoplasm] + L-tyrosine [vacuole] | several | - | VBA2 [YBR293W] or AVT1 [YJR001W] | 15572352
L-tyrosine transport | H+ [vacuole] + L-tyrosine [vacuole] → H+ [cytoplasm] + L-tyrosine [cytoplasm] | several | - | AVT3 [YKL146W] or AVT4 [YNL101W] | 11274162

Genes: YCF1, BPT1, YPQ1, VBA2, AVT1, AVT3, AVT4, VBA3, VBA1, TPO1, TPO4, TPO2, TPO3, VVS1

Subsystem: Transport [c, v]